Generated by homology with MetaCyc database (JunGeng/Microbiota-D3): Entner-Doudoroff pathway II (non-phosphorylative)
Organism: Bifidobacterium catenulatum DSM 16992 = JCM 1194 = LMG 11043
3 reactions and 3 genes.

reaction | equation | compartment | EC | gene rule | PMID
GKI-RXN: glycerate 2-kinase | ATP + (R)-glycerate → 2-phospho-D-glycerate + ADP + H+ | system | 2.7.1.165 | BBCT_RS06525 | -
2PGADEHYDRAT-RXN: enolase;phosphoglycerate enolase;phosphopyruvate hydratase | 2-phospho-D-glycerate ⇌ phosphoenolpyruvate + H2O | system | 4.2.1.11 | eno | -
PEPDEPHOS-RXN: pyruvate kinase | ADP + phosphoenolpyruvate + H+ → ATP + pyruvate | system | 2.7.1.40 | pyk | -